A KEGG organism pathway
Organism: Geobacter benzoatilyticus (Prokaryotes > Bacteria > Thermodesulfobacteriota > Geobacter)
Genes are placed on KEGG's reference pathway by orthology. The organism may not use every step.

[Reactions]
- Sulfate => Adenylyl sulfate. ATP + Sulfate <=> Diphosphate + Adenylyl sulfate (R00529, EC 2.7.7.4). Catalysed by sulfate adenylyltransferase subunit 1: cysN (JZM60_14465); sulfate adenylyltransferase subunit 2: cysD (JZM60_14470).
- 3'-Phosphoadenylyl sulfate => Sulfite. Thioredoxin + 3'-Phosphoadenylyl sulfate <=> Thioredoxin disulfide + Sulfite + Adenosine 3',5'-bisphosphate (R02021, EC 1.8.4.8). Catalysed by phosphoadenosine phosphosulfate reductase: JZM60_14475.
- Hydrogen sulfide => L-Cysteine. O-Acetyl-L-serine + Hydrogen sulfide <=> L-Cysteine + Acetate (R00897, EC 2.5.1.47). Catalysed by cysteine synthase: cysK (JZM60_02975), cysK (JZM60_14495).

This pathway is Sulfur cycle - Geobacter benzoatilyticus.
KEGG pathway gbz01320
Class: Pathway map

[Modules complete in this genome]
- Cysteine biosynthesis, serine => cysteine (M00021)
